Organism: Homo sapiens

Associated metabolites
PA(14:0/20:5(5Z,8Z,11Z,14Z,16E)-OH(18)); PA(14:0/20:5(5Z,8Z,11Z,14Z,16E)-OH(18R)); PA(14:0/20:5(5Z,8Z,11Z,14Z,17Z)); PA(14:0/20:5(6E,8Z,11Z,14Z,17Z)-OH(5)); PA(14:0/20:5(7Z,9Z,11E,13E,17Z)-3OH(5,6,15)); PA(14:0/22:0); PA(14:0/22:1(13Z)); PA(14:0/22:2(13Z,16Z)); PA(14:0/22:4(7Z,10Z,13Z,16Z)); PA(14:0/22:5(4Z,7Z,10Z,13Z,16Z)); PA(14:0/22:5(4Z,7Z,10Z,13Z,19Z)-O(16,17)); PA(14:0/22:5(7Z,10Z,13Z,16Z,19Z)); PA(14:0/22:6(4Z,7Z,10Z,12E,16Z,19Z)-OH(14)); PA(14:0/22:6(4Z,7Z,10Z,13E,15E,19Z)-OH(17)); PA(14:0/22:6(4Z,7Z,10Z,13Z,16Z,19Z)); PA(14:0/22:6(4Z,7Z,11E,13Z,15E,19Z)-2OH(10S,17)); PA(14:0/22:6(4Z,8Z,10Z,13Z,16Z,19Z)-OH(7)); PA(14:0/22:6(5Z,7Z,10Z,13Z,16Z,19Z)-OH(4)); PA(14:0/22:6(5Z,8E,10Z,13Z,15E,19Z)-2OH(7S, 17S)); PA(14:0/24:0); PA(14:0/24:1(15Z)); PA(14:0/5-iso PGF2VI); PA(14:0/6 keto-PGF1alpha); PA(14:0/LTE4); PA(14:0/PGD1); PA(14:0/PGD2); PA(14:0/PGE1); PA(14:0/PGE2); PA(14:0/PGF1alpha); PA(14:0/PGF2alpha); PA(14:0/PGJ2); PA(14:0/TXB2); PA(14:1(9Z)/14:0); PA(14:1(9Z)/18:1(12Z)-2OH(9,10)); PA(14:1(9Z)/18:1(12Z)-O(9S,10R)); PA(14:1(9Z)/18:1(9Z)-O(12,13)); PA(14:1(9Z)/18:2(10E,12Z)+=O(9)); PA(14:1(9Z)/18:2(9Z,11E)+=O(13)); PA(14:1(9Z)/18:2(9Z,12Z)); PA(14:1(9Z)/18:3(10,12,15)-OH(9)); PA(14:1(9Z)/18:3(6Z,9Z,12Z)); PA(14:1(9Z)/18:3(9,11,15)-OH(13)); PA(14:1(9Z)/18:3(9Z,12Z,15Z)); PA(14:1(9Z)/18:4(6Z,9Z,12Z,15Z)); PA(14:1(9Z)/20:2(11Z,14Z)); PA(14:1(9Z)/20:3(5Z,11Z,14Z)-O(8,9)); PA(14:1(9Z)/20:3(5Z,8Z,11Z)); PA(14:1(9Z)/20:3(5Z,8Z,11Z)-O(14R,15S)); PA(14:1(9Z)/20:3(5Z,8Z,14Z)-O(11S,12R)); PA(14:1(9Z)/20:3(6,8,11)-OH(5)); PA(14:1(9Z)/20:3(8Z,11Z,14Z)); PA(14:1(9Z)/20:3(8Z,11Z,14Z)-2OH(5,6)); PA(14:1(9Z)/20:3(8Z,11Z,14Z)-O(5,6)); PA(14:1(9Z)/20:4(5E,8Z,12Z,14Z)-OH(11R)); PA(14:1(9Z)/20:4(5Z,7E,11Z,14Z)-OH(9)); PA(14:1(9Z)/20:4(5Z,8Z,10E,14Z)-OH(12S)); PA(14:1(9Z)/20:4(5Z,8Z,11Z,13E)+=O(15)); PA(14:1(9Z)/20:4(5Z,8Z,11Z,13E)-OH(15S)); PA(14:1(9Z)/20:4(5Z,8Z,11Z,14Z)); PA(14:1(9Z)/20:4(5Z,8Z,11Z,14Z)-OH(16R)); PA(14:1(9Z)/20:4(5Z,8Z,11Z,14Z)-OH(17)); PA(14:1(9Z)/20:4(5Z,8Z,11Z,14Z)-OH(18R)); PA(14:1(9Z)/20:4(5Z,8Z,11Z,14Z)-OH(19S)); PA(14:1(9Z)/20:4(5Z,8Z,11Z,14Z)-OH(20)); PA(14:1(9Z)/20:4(6E,8Z,11Z,13E)-2OH(5S,15S)); PA(14:1(9Z)/20:4(6E,8Z,11Z,14Z)+=O(5)); PA(14:1(9Z)/20:4(6E,8Z,11Z,14Z)-OH(5S)); PA(14:1(9Z)/20:4(6Z,8E,10E,14Z)-2OH(5S,12R)); PA(14:1(9Z)/20:4(7E,9E,11Z,13E)-3OH(5S,6R,15S)); PA(14:1(9Z)/20:4(8Z,11Z,14Z,17Z)); PA(14:1(9Z)/20:4(8Z,11Z,14Z,17Z)-2OH(5S,6R)); PA(14:1(9Z)/20:5(5Z,8Z,10E,14Z,17Z)-OH(12)); PA(14:1(9Z)/20:5(5Z,8Z,11Z,14Z,16E)-OH(18)); PA(14:1(9Z)/20:5(5Z,8Z,11Z,14Z,16E)-OH(18R)); PA(14:1(9Z)/20:5(5Z,8Z,11Z,14Z,17Z)); PA(14:1(9Z)/20:5(6E,8Z,11Z,14Z,17Z)-OH(5)); PA(14:1(9Z)/20:5(7Z,9Z,11E,13E,17Z)-3OH(5,6,15)); PA(14:1(9Z)/22:1(13Z)); PA(14:1(9Z)/22:2(13Z,16Z)); PA(14:1(9Z)/22:4(7Z,10Z,13Z,16Z)); PA(14:1(9Z)/22:5(4Z,7Z,10Z,13Z,16Z)); PA(14:1(9Z)/22:5(4Z,7Z,10Z,13Z,19Z)-O(16,17)); PA(14:1(9Z)/22:5(7Z,10Z,13Z,16Z,19Z)); PA(14:1(9Z)/22:6(4Z,7Z,10Z,12E,16Z,19Z)-OH(14)); PA(14:1(9Z)/22:6(4Z,7Z,10Z,13E,15E,19Z)-OH(17)); PA(14:1(9Z)/22:6(4Z,7Z,10Z,13Z,16Z,19Z)); PA(14:1(9Z)/22:6(4Z,7Z,11E,13Z,15E,19Z)-2OH(10S,17)); PA(14:1(9Z)/22:6(4Z,8Z,10Z,13Z,16Z,19Z)-OH(7)); PA(14:1(9Z)/22:6(5Z,7Z,10Z,13Z,16Z,19Z)-OH(4)); PA(14:1(9Z)/22:6(5Z,8E,10Z,13Z,15E,19Z)-2OH(7S, 17S)); PA(14:1(9Z)/24:0); PA(14:1(9Z)/24:1(15Z)); PA(14:1(9Z)/5-iso PGF2VI); PA(14:1(9Z)/6 keto-PGF1alpha); PA(14:1(9Z)/LTE4); PA(14:1(9Z)/PGD1); PA(14:1(9Z)/PGD2); PA(14:1(9Z)/PGE1); PA(14:1(9Z)/PGE2); PA(14:1(9Z)/PGF1alpha); PA(14:1(9Z)/PGF2alpha); PA(14:1(9Z)/PGJ2); PA(14:1(9Z)/TXB2); PA(15:0/14:0); PA(15:0/14:1(9Z)); PA(15:0/18:0); PA(15:0/18:1(12Z)-2OH(9,10)); PA(15:0/18:1(12Z)-O(9S,10R)); PA(15:0/18:1(9Z)-O(12,13)); PA(15:0/18:2(10E,12Z)+=O(9)); PA(15:0/18:2(9Z,11E)+=O(13)); PA(15:0/18:2(9Z,12Z)); PA(15:0/18:3(10,12,15)-OH(9)); PA(15:0/18:3(6Z,9Z,12Z)); PA(15:0/18:3(9,11,15)-OH(13)); PA(15:0/18:3(9Z,12Z,15Z)); PA(15:0/18:4(6Z,9Z,12Z,15Z)); PA(15:0/20:0); PA(15:0/20:2(11Z,14Z)); PA(15:0/20:3(5Z,11Z,14Z)-O(8,9)); PA(15:0/20:3(5Z,8Z,11Z)); PA(15:0/20:3(5Z,8Z,11Z)-O(14R,15S)); PA(15:0/20:3(5Z,8Z,14Z)-O(11S,12R)); PA(15:0/20:3(6,8,11)-OH(5)); PA(15:0/20:3(8Z,11Z,14Z)); PA(15:0/20:3(8Z,11Z,14Z)-2OH(5,6)); PA(15:0/20:3(8Z,11Z,14Z)-O(5,6)); PA(15:0/20:4(5E,8Z,12Z,14Z)-OH(11R)); PA(15:0/20:4(5Z,7E,11Z,14Z)-OH(9)); PA(15:0/20:4(5Z,8Z,10E,14Z)-OH(12S)); PA(15:0/20:4(5Z,8Z,11Z,13E)+=O(15)); PA(15:0/20:4(5Z,8Z,11Z,13E)-OH(15S)); PA(15:0/20:4(5Z,8Z,11Z,14Z)); PA(15:0/20:4(5Z,8Z,11Z,14Z)-OH(16R)); PA(15:0/20:4(5Z,8Z,11Z,14Z)-OH(17)); PA(15:0/20:4(5Z,8Z,11Z,14Z)-OH(18R)); PA(15:0/20:4(5Z,8Z,11Z,14Z)-OH(19S)); PA(15:0/20:4(5Z,8Z,11Z,14Z)-OH(20)); PA(15:0/20:4(6E,8Z,11Z,13E)-2OH(5S,15S)); PA(15:0/20:4(6E,8Z,11Z,14Z)+=O(5)); PA(15:0/20:4(6E,8Z,11Z,14Z)-OH(5S)); PA(15:0/20:4(6Z,8E,10E,14Z)-2OH(5S,12R)); PA(15:0/20:4(7E,9E,11Z,13E)-3OH(5S,6R,15S)); PA(15:0/20:4(8Z,11Z,14Z,17Z)); PA(15:0/20:4(8Z,11Z,14Z,17Z)-2OH(5S,6R)); PA(15:0/20:5(5Z,8Z,10E,14Z,17Z)-OH(12)); PA(15:0/20:5(5Z,8Z,11Z,14Z,16E)-OH(18)); PA(15:0/20:5(5Z,8Z,11Z,14Z,16E)-OH(18R)); PA(15:0/20:5(5Z,8Z,11Z,14Z,17Z)); PA(15:0/20:5(6E,8Z,11Z,14Z,17Z)-OH(5)); PA(15:0/20:5(7Z,9Z,11E,13E,17Z)-3OH(5,6,15)); PA(15:0/22:0); PA(15:0/22:1(13Z)); PA(15:0/22:2(13Z,16Z)); PA(15:0/22:4(7Z,10Z,13Z,16Z)); PA(15:0/22:5(4Z,7Z,10Z,13Z,16Z)); PA(15:0/22:5(4Z,7Z,10Z,13Z,19Z)-O(16,17)); PA(15:0/22:5(7Z,10Z,13Z,16Z,19Z)); PA(15:0/22:6(4Z,7Z,10Z,12E,16Z,19Z)-OH(14)); PA(15:0/22:6(4Z,7Z,10Z,13E,15E,19Z)-OH(17)); PA(15:0/22:6(4Z,7Z,10Z,13Z,16Z,19Z)); PA(15:0/22:6(4Z,7Z,11E,13Z,15E,19Z)-2OH(10S,17)); PA(15:0/22:6(4Z,8Z,10Z,13Z,16Z,19Z)-OH(7)); PA(15:0/22:6(5Z,7Z,10Z,13Z,16Z,19Z)-OH(4)); PA(15:0/22:6(5Z,8E,10Z,13Z,15E,19Z)-2OH(7S, 17S)); PA(15:0/24:0); PA(15:0/24:1(15Z)); PA(15:0/5-iso PGF2VI); PA(15:0/6 keto-PGF1alpha); PA(15:0/LTE4); PA(15:0/PGD1); PA(15:0/PGD2); PA(15:0/PGE1); PA(15:0/PGE2); PA(15:0/PGF1alpha); PA(15:0/PGF2alpha); PA(15:0/PGJ2); PA(15:0/TXB2); PA(16:0/14:0); PA(16:0/14:1(9Z)); PA(16:0/15:0); PA(16:0/18:1(12Z)-2OH(9,10)); PA(16:0/18:1(12Z)-O(9S,10R)); PA(16:0/18:1(9Z)-O(12,13)); PA(16:0/18:2(10E,12Z)+=O(9)); PA(16:0/18:2(9Z,11E)+=O(13)); PA(16:0/18:3(10,12,15)-OH(9)); PA(16:0/18:3(6Z,9Z,12Z)); PA(16:0/18:3(9,11,15)-OH(13)); PA(16:0/18:3(9Z,12Z,15Z)); PA(16:0/18:4(6Z,9Z,12Z,15Z)); PA(16:0/20:0); PA(16:0/20:2(11Z,14Z)); PA(16:0/20:3(5Z,11Z,14Z)-O(8,9)); PA(16:0/20:3(5Z,8Z,11Z)); PA(16:0/20:3(5Z,8Z,11Z)-O(14R,15S)); PA(16:0/20:3(5Z,8Z,14Z)-O(11S,12R)); PA(16:0/20:3(6,8,11)-OH(5)); PA(16:0/20:3(8Z,11Z,14Z)); PA(16:0/20:3(8Z,11Z,14Z)-2OH(5,6)); PA(16:0/20:3(8Z,11Z,14Z)-O(5,6)); PA(16:0/20:4(5E,8Z,12Z,14Z)-OH(11R)); PA(16:0/20:4(5Z,7E,11Z,14Z)-OH(9)); PA(16:0/20:4(5Z,8Z,10E,14Z)-OH(12S)); PA(16:0/20:4(5Z,8Z,11Z,13E)+=O(15)); PA(16:0/20:4(5Z,8Z,11Z,13E)-OH(15S)); PA(16:0/20:4(5Z,8Z,11Z,14Z)); PA(16:0/20:4(5Z,8Z,11Z,14Z)-OH(16R)); PA(16:0/20:4(5Z,8Z,11Z,14Z)-OH(17)); PA(16:0/20:4(5Z,8Z,11Z,14Z)-OH(18R)); PA(16:0/20:4(5Z,8Z,11Z,14Z)-OH(19S)); PA(16:0/20:4(5Z,8Z,11Z,14Z)-OH(20)); PA(16:0/20:4(6E,8Z,11Z,13E)-2OH(5S,15S)); PA(16:0/20:4(6E,8Z,11Z,14Z)+=O(5)); PA(16:0/20:4(6E,8Z,11Z,14Z)-OH(5S)); PA(16:0/20:4(6Z,8E,10E,14Z)-2OH(5S,12R)); PA(16:0/20:4(7E,9E,11Z,13E)-3OH(5S,6R,15S)); PA(16:0/20:4(8Z,11Z,14Z,17Z)); PA(16:0/20:4(8Z,11Z,14Z,17Z)-2OH(5S,6R)); PA(16:0/20:5(5Z,8Z,10E,14Z,17Z)-OH(12)); PA(16:0/20:5(5Z,8Z,11Z,14Z,16E)-OH(18)); PA(16:0/20:5(5Z,8Z,11Z,14Z,16E)-OH(18R)); PA(16:0/20:5(5Z,8Z,11Z,14Z,17Z)); PA(16:0/20:5(6E,8Z,11Z,14Z,17Z)-OH(5)); PA(16:0/20:5(7Z,9Z,11E,13E,17Z)-3OH(5,6,15)); PA(16:0/22:0); PA(16:0/22:1(13Z)); PA(16:0/22:2(13Z,16Z)); PA(16:0/22:4(7Z,10Z,13Z,16Z)); PA(16:0/22:5(4Z,7Z,10Z,13Z,16Z)); PA(16:0/22:5(4Z,7Z,10Z,13Z,19Z)-O(16,17)); PA(16:0/22:5(7Z,10Z,13Z,16Z,19Z)); PA(16:0/22:6(4Z,7Z,10Z,12E,16Z,19Z)-OH(14)); PA(16:0/22:6(4Z,7Z,10Z,13E,15E,19Z)-OH(17)); PA(16:0/22:6(4Z,7Z,10Z,13Z,16Z,19Z)); PA(16:0/22:6(4Z,7Z,11E,13Z,15E,19Z)-2OH(10S,17)); PA(16:0/22:6(4Z,8Z,10Z,13Z,16Z,19Z)-OH(7)); PA(16:0/22:6(5Z,7Z,10Z,13Z,16Z,19Z)-OH(4)); PA(16:0/22:6(5Z,8E,10Z,13Z,15E,19Z)-2OH(7S, 17S)); PA(16:0/24:0); PA(16:0/24:1(15Z)); PA(16:0/5-iso PGF2VI); PA(16:0/6 keto-PGF1alpha); PA(16:0/LTE4); PA(16:0/PGD1); PA(16:0/PGD2); PA(16:0/PGE1); PA(16:0/PGE2); PA(16:0/PGF1alpha); PA(16:0/PGF2alpha); PA(16:0/PGJ2); PA(16:0/TXB2); PA(16:1(9Z)/14:0); PA(16:1(9Z)/14:1(9Z)); PA(16:1(9Z)/15:0); PA(16:1(9Z)/16:0); PA(16:1(9Z)/18:1(12Z)-2OH(9,10)); PA(16:1(9Z)/18:1(12Z)-O(9S,10R)); PA(16:1(9Z)/18:1(9Z)-O(12,13)); PA(16:1(9Z)/18:2(10E,12Z)+=O(9)); PA(16:1(9Z)/18:2(9Z,11E)+=O(13)); PA(16:1(9Z)/18:2(9Z,12Z)); PA(16:1(9Z)/18:3(10,12,15)-OH(9)); PA(16:1(9Z)/18:3(6Z,9Z,12Z)); PA(16:1(9Z)/18:3(9,11,15)-OH(13)); PA(16:1(9Z)/18:3(9Z,12Z,15Z)); PA(16:1(9Z)/18:4(6Z,9Z,12Z,15Z)); PA(16:1(9Z)/20:2(11Z,14Z)); PA(16:1(9Z)/20:3(5Z,11Z,14Z)-O(8,9)); PA(16:1(9Z)/20:3(5Z,8Z,11Z)); PA(16:1(9Z)/20:3(5Z,8Z,11Z)-O(14R,15S)); PA(16:1(9Z)/20:3(5Z,8Z,14Z)-O(11S,12R)); PA(16:1(9Z)/20:3(6,8,11)-OH(5)); PA(16:1(9Z)/20:3(8Z,11Z,14Z)); PA(16:1(9Z)/20:3(8Z,11Z,14Z)-2OH(5,6)); PA(16:1(9Z)/20:3(8Z,11Z,14Z)-O(5,6)); PA(16:1(9Z)/20:4(5E,8Z,12Z,14Z)-OH(11R)); PA(16:1(9Z)/20:4(5Z,7E,11Z,14Z)-OH(9)); PA(16:1(9Z)/20:4(5Z,8Z,10E,14Z)-OH(12S)); PA(16:1(9Z)/20:4(5Z,8Z,11Z,13E)+=O(15)); PA(16:1(9Z)/20:4(5Z,8Z,11Z,13E)-OH(15S)); PA(16:1(9Z)/20:4(5Z,8Z,11Z,14Z)); PA(16:1(9Z)/20:4(5Z,8Z,11Z,14Z)-OH(16R)); PA(16:1(9Z)/20:4(5Z,8Z,11Z,14Z)-OH(17)); PA(16:1(9Z)/20:4(5Z,8Z,11Z,14Z)-OH(18R)); PA(16:1(9Z)/20:4(5Z,8Z,11Z,14Z)-OH(19S)); PA(16:1(9Z)/20:4(5Z,8Z,11Z,14Z)-OH(20)); PA(16:1(9Z)/20:4(6E,8Z,11Z,13E)-2OH(5S,15S)); PA(16:1(9Z)/20:4(6E,8Z,11Z,14Z)+=O(5)); PA(16:1(9Z)/20:4(6E,8Z,11Z,14Z)-OH(5S)); PA(16:1(9Z)/20:4(6Z,8E,10E,14Z)-2OH(5S,12R)); PA(16:1(9Z)/20:4(7E,9E,11Z,13E)-3OH(5S,6R,15S)); PA(16:1(9Z)/20:4(8Z,11Z,14Z,17Z)); PA(16:1(9Z)/20:4(8Z,11Z,14Z,17Z)-2OH(5S,6R)); PA(16:1(9Z)/20:5(5Z,8Z,10E,14Z,17Z)-OH(12)); PA(16:1(9Z)/20:5(5Z,8Z,11Z,14Z,16E)-OH(18)); PA(16:1(9Z)/20:5(5Z,8Z,11Z,14Z,16E)-OH(18R)); PA(16:1(9Z)/20:5(5Z,8Z,11Z,14Z,17Z)); PA(16:1(9Z)/20:5(6E,8Z,11Z,14Z,17Z)-OH(5)); PA(16:1(9Z)/20:5(7Z,9Z,11E,13E,17Z)-3OH(5,6,15)); PA(16:1(9Z)/22:0); PA(16:1(9Z)/22:1(13Z)); PA(16:1(9Z)/22:2(13Z,16Z)); PA(16:1(9Z)/22:4(7Z,10Z,13Z,16Z)); PA(16:1(9Z)/22:5(4Z,7Z,10Z,13Z,16Z)); PA(16:1(9Z)/22:5(4Z,7Z,10Z,13Z,19Z)-O(16,17)); PA(16:1(9Z)/22:5(7Z,10Z,13Z,16Z,19Z)); PA(16:1(9Z)/22:6(4Z,7Z,10Z,12E,16Z,19Z)-OH(14)); PA(16:1(9Z)/22:6(4Z,7Z,10Z,13E,15E,19Z)-OH(17)); PA(16:1(9Z)/22:6(4Z,7Z,10Z,13Z,16Z,19Z)); PA(16:1(9Z)/22:6(4Z,7Z,11E,13Z,15E,19Z)-2OH(10S,17)); PA(16:1(9Z)/22:6(4Z,8Z,10Z,13Z,16Z,19Z)-OH(7)); PA(16:1(9Z)/22:6(5Z,7Z,10Z,13Z,16Z,19Z)-OH(4)); PA(16:1(9Z)/22:6(5Z,8E,10Z,13Z,15E,19Z)-2OH(7S, 17S)); PA(16:1(9Z)/24:0); PA(16:1(9Z)/24:1(15Z)); PA(16:1(9Z)/5-iso PGF2VI); PA(16:1(9Z)/6 keto-PGF1alpha); PA(16:1(9Z)/LTE4); PA(16:1(9Z)/PGD1); PA(16:1(9Z)/PGD2); PA(16:1(9Z)/PGE1); PA(16:1(9Z)/PGE2); PA(16:1(9Z)/PGF1alpha); PA(16:1(9Z)/PGF2alpha); PA(16:1(9Z)/PGJ2); PA(16:1(9Z)/TXB2); PA(17:0/18:1(12Z)-2OH(9,10)); PA(17:0/18:1(12Z)-O(9S,10R)); PA(17:0/18:1(9Z)-O(12,13)); PA(17:0/18:2(10E,12Z)+=O(9)); PA(17:0/18:2(9Z,11E)+=O(13)); PA(17:0/18:3(10,12,15)-OH(9)); PA(17:0/18:3(9,11,15)-OH(13)); PA(17:0/20:3(5Z,11Z,14Z)-O(8,9)); PA(17:0/20:3(5Z,8Z,11Z)-O(14R,15S)); PA(17:0/20:3(5Z,8Z,14Z)-O(11S,12R)); PA(17:0/20:3(6,8,11)-OH(5)); PA(17:0/20:3(8Z,11Z,14Z)-2OH(5,6)); PA(17:0/20:3(8Z,11Z,14Z)-O(5,6)); PA(17:0/20:4(5E,8Z,12Z,14Z)-OH(11R)); PA(17:0/20:4(5Z,7E,11Z,14Z)-OH(9)); PA(17:0/20:4(5Z,8Z,10E,14Z)-OH(12S)); PA(17:0/20:4(5Z,8Z,11Z,13E)+=O(15)); PA(17:0/20:4(5Z,8Z,11Z,13E)-OH(15S)); PA(17:0/20:4(5Z,8Z,11Z,14Z)-OH(16R)); PA(17:0/20:4(5Z,8Z,11Z,14Z)-OH(17)); PA(17:0/20:4(5Z,8Z,11Z,14Z)-OH(18R)); PA(17:0/20:4(5Z,8Z,11Z,14Z)-OH(19S)); PA(17:0/20:4(5Z,8Z,11Z,14Z)-OH(20)); PA(17:0/20:4(6E,8Z,11Z,13E)-2OH(5S,15S)); PA(17:0/20:4(6E,8Z,11Z,14Z)+=O(5)); PA(17:0/20:4(6E,8Z,11Z,14Z)-OH(5S)); PA(17:0/20:4(6Z,8E,10E,14Z)-2OH(5S,12R)); PA(17:0/20:4(7E,9E,11Z,13E)-3OH(5S,6R,15S)); PA(17:0/20:4(8Z,11Z,14Z,17Z)-2OH(5S,6R)); PA(17:0/20:5(5Z,8Z,10E,14Z,17Z)-OH(12)); PA(17:0/20:5(5Z,8Z,11Z,14Z,16E)-OH(18)); PA(17:0/20:5(5Z,8Z,11Z,14Z,16E)-OH(18R)); PA(17:0/20:5(6E,8Z,11Z,14Z,17Z)-OH(5)); PA(17:0/20:5(7Z,9Z,11E,13E,17Z)-3OH(5,6,15)); PA(17:0/22:5(4Z,7Z,10Z,13Z,19Z)-O(16,17)); PA(17:0/22:6(4Z,7Z,10Z,12E,16Z,19Z)-OH(14)); PA(17:0/22:6(4Z,7Z,10Z,13E,15E,19Z)-OH(17)); PA(17:0/22:6(4Z,7Z,11E,13Z,15E,19Z)-2OH(10S,17)); PA(17:0/22:6(4Z,8Z,10Z,13Z,16Z,19Z)-OH(7)); PA(17:0/22:6(5Z,7Z,10Z,13Z,16Z,19Z)-OH(4)); PA(17:0/22:6(5Z,8E,10Z,13Z,15E,19Z)-2OH(7S, 17S)); PA(17:0/5-iso PGF2VI); PA(17:0/6 keto-PGF1alpha); PA(17:0/LTE4); PA(17:0/PGD1); PA(17:0/PGD2); PA(17:0/PGE1); PA(17:0/PGE2); PA(17:0/PGF1alpha); PA(17:0/PGF2alpha); PA(17:0/PGJ2); PA(17:0/TXB2); PA(18:0/14:0); PA(18:0/14:1(9Z)); PA(18:0/15:0); PA(18:0/16:0); PA(18:0/16:1(9Z)); PA(18:0/18:1(12Z)-2OH(9,10)); PA(18:0/18:1(12Z)-O(9S,10R)); PA(18:0/18:1(9Z)-O(12,13)); PA(18:0/18:2(10E,12Z)+=O(9)); PA(18:0/18:2(9Z,11E)+=O(13)); PA(18:0/18:3(10,12,15)-OH(9)); PA(18:0/18:3(6Z,9Z,12Z)); PA(18:0/18:3(9,11,15)-OH(13)); PA(18:0/18:3(9Z,12Z,15Z)); PA(18:0/18:4(6Z,9Z,12Z,15Z)); PA(18:0/20:0); PA(18:0/20:1(11Z)); PA(18:0/20:2(11Z,14Z)); PA(18:0/20:3(5Z,11Z,14Z)-O(8,9)); PA(18:0/20:3(5Z,8Z,11Z)); PA(18:0/20:3(5Z,8Z,11Z)-O(14R,15S)); PA(18:0/20:3(5Z,8Z,14Z)-O(11S,12R)); PA(18:0/20:3(6,8,11)-OH(5)); PA(18:0/20:3(8Z,11Z,14Z)); PA(18:0/20:3(8Z,11Z,14Z)-2OH(5,6)); PA(18:0/20:3(8Z,11Z,14Z)-O(5,6)); PA(18:0/20:4(5E,8Z,12Z,14Z)-OH(11R)); PA(18:0/20:4(5Z,7E,11Z,14Z)-OH(9)); PA(18:0/20:4(5Z,8Z,10E,14Z)-OH(12S)); PA(18:0/20:4(5Z,8Z,11Z,13E)+=O(15)); PA(18:0/20:4(5Z,8Z,11Z,13E)-OH(15S)); PA(18:0/20:4(5Z,8Z,11Z,14Z)); PA(18:0/20:4(5Z,8Z,11Z,14Z)-OH(16R)); PA(18:0/20:4(5Z,8Z,11Z,14Z)-OH(17)); PA(18:0/20:4(5Z,8Z,11Z,14Z)-OH(18R)); PA(18:0/20:4(5Z,8Z,11Z,14Z)-OH(19S)); PA(18:0/20:4(5Z,8Z,11Z,14Z)-OH(20)); PA(18:0/20:4(6E,8Z,11Z,13E)-2OH(5S,15S)); PA(18:0/20:4(6E,8Z,11Z,14Z)+=O(5)); PA(18:0/20:4(6E,8Z,11Z,14Z)-OH(5S)); PA(18:0/20:4(6Z,8E,10E,14Z)-2OH(5S,12R)); PA(18:0/20:4(7E,9E,11Z,13E)-3OH(5S,6R,15S)); PA(18:0/20:4(8Z,11Z,14Z,17Z)); PA(18:0/20:4(8Z,11Z,14Z,17Z)-2OH(5S,6R)); PA(18:0/20:5(5Z,8Z,10E,14Z,17Z)-OH(12)); PA(18:0/20:5(5Z,8Z,11Z,14Z,16E)-OH(18)); PA(18:0/20:5(5Z,8Z,11Z,14Z,16E)-OH(18R)); PA(18:0/20:5(5Z,8Z,11Z,14Z,17Z)); PA(18:0/20:5(6E,8Z,11Z,14Z,17Z)-OH(5)); PA(18:0/20:5(7Z,9Z,11E,13E,17Z)-3OH(5,6,15)); PA(18:0/22:0); PA(18:0/22:1(13Z)); PA(18:0/22:2(13Z,16Z)); PA(18:0/22:4(7Z,10Z,13Z,16Z)); PA(18:0/22:5(4Z,7Z,10Z,13Z,16Z)); PA(18:0/22:5(4Z,7Z,10Z,13Z,19Z)-O(16,17)); PA(18:0/22:5(7Z,10Z,13Z,16Z,19Z)); PA(18:0/22:6(4Z,7Z,10Z,12E,16Z,19Z)-OH(14)); PA(18:0/22:6(4Z,7Z,10Z,13E,15E,19Z)-OH(17)); PA(18:0/22:6(4Z,7Z,10Z,13Z,16Z,19Z)); PA(18:0/22:6(4Z,7Z,11E,13Z,15E,19Z)-2OH(10S,17)); PA(18:0/22:6(4Z,8Z,10Z,13Z,16Z,19Z)-OH(7)); PA(18:0/22:6(5Z,7Z,10Z,13Z,16Z,19Z)-OH(4)); PA(18:0/22:6(5Z,8E,10Z,13Z,15E,19Z)-2OH(7S, 17S)); PA(18:0/24:0); PA(18:0/24:1(15Z)); PA(18:0/5-iso PGF2VI); PA(18:0/6 keto-PGF1alpha); PA(18:0/LTE4); PA(18:0/PGD1); PA(18:0/PGD2); PA(18:0/PGE1); PA(18:0/PGE2); PA(18:0/PGF1alpha); PA(18:0/PGF2alpha); PA(18:0/PGJ2); PA(18:0/TXB2); PA(18:1(11Z)/14:0); PA(18:1(11Z)/14:1(9Z)); PA(18:1(11Z)/15:0); PA(18:1(11Z)/16:0); PA(18:1(11Z)/16:1(9Z)); PA(18:1(11Z)/18:0); PA(18:1(11Z)/18:1(12Z)-2OH(9,10)); PA(18:1(11Z)/18:1(12Z)-O(9S,10R)); PA(18:1(11Z)/18:1(9Z)-O(12,13)); PA(18:1(11Z)/18:2(10E,12Z)+=O(9)); PA(18:1(11Z)/18:2(9Z,11E)+=O(13)); PA(18:1(11Z)/18:2(9Z,12Z)); PA(18:1(11Z)/18:3(10,12,15)-OH(9)); PA(18:1(11Z)/18:3(6Z,9Z,12Z)); PA(18:1(11Z)/18:3(9,11,15)-OH(13)); PA(18:1(11Z)/18:3(9Z,12Z,15Z)); PA(18:1(11Z)/18:4(6Z,9Z,12Z,15Z)); PA(18:1(11Z)/20:0); PA(18:1(11Z)/20:1(11Z)); PA(18:1(11Z)/20:2(11Z,14Z)); PA(18:1(11Z)/20:3(5Z,11Z,14Z)-O(8,9)); PA(18:1(11Z)/20:3(5Z,8Z,11Z)); PA(18:1(11Z)/20:3(5Z,8Z,11Z)-O(14R,15S)); PA(18:1(11Z)/20:3(5Z,8Z,14Z)-O(11S,12R)); PA(18:1(11Z)/20:3(6,8,11)-OH(5)); PA(18:1(11Z)/20:3(8Z,11Z,14Z)); PA(18:1(11Z)/20:3(8Z,11Z,14Z)-2OH(5,6)); PA(18:1(11Z)/20:3(8Z,11Z,14Z)-O(5,6)); PA(18:1(11Z)/20:4(5E,8Z,12Z,14Z)-OH(11R)); PA(18:1(11Z)/20:4(5Z,7E,11Z,14Z)-OH(9)); PA(18:1(11Z)/20:4(5Z,8Z,10E,14Z)-OH(12S)); PA(18:1(11Z)/20:4(5Z,8Z,11Z,13E)+=O(15)); PA(18:1(11Z)/20:4(5Z,8Z,11Z,13E)-OH(15S)); PA(18:1(11Z)/20:4(5Z,8Z,11Z,14Z)); PA(18:1(11Z)/20:4(5Z,8Z,11Z,14Z)-OH(16R)); PA(18:1(11Z)/20:4(5Z,8Z,11Z,14Z)-OH(17)); PA(18:1(11Z)/20:4(5Z,8Z,11Z,14Z)-OH(18R)); PA(18:1(11Z)/20:4(5Z,8Z,11Z,14Z)-OH(19S)); PA(18:1(11Z)/20:4(5Z,8Z,11Z,14Z)-OH(20)); PA(18:1(11Z)/20:4(6E,8Z,11Z,13E)-2OH(5S,15S)); PA(18:1(11Z)/20:4(6E,8Z,11Z,14Z)+=O(5)); PA(18:1(11Z)/20:4(6E,8Z,11Z,14Z)-OH(5S)); PA(18:1(11Z)/20:4(6Z,8E,10E,14Z)-2OH(5S,12R)); PA(18:1(11Z)/20:4(7E,9E,11Z,13E)-3OH(5S,6R,15S)); PA(18:1(11Z)/20:4(8Z,11Z,14Z,17Z)); PA(18:1(11Z)/20:4(8Z,11Z,14Z,17Z)-2OH(5S,6R)); PA(18:1(11Z)/20:5(5Z,8Z,10E,14Z,17Z)-OH(12)); PA(18:1(11Z)/20:5(5Z,8Z,11Z,14Z,16E)-OH(18)); PA(18:1(11Z)/20:5(5Z,8Z,11Z,14Z,16E)-OH(18R)); PA(18:1(11Z)/20:5(5Z,8Z,11Z,14Z,17Z)); PA(18:1(11Z)/20:5(6E,8Z,11Z,14Z,17Z)-OH(5)); PA(18:1(11Z)/20:5(7Z,9Z,11E,13E,17Z)-3OH(5,6,15)); PA(18:1(11Z)/22:0); PA(18:1(11Z)/22:1(13Z)); PA(18:1(11Z)/22:2(13Z,16Z)); PA(18:1(11Z)/22:4(7Z,10Z,13Z,16Z)); PA(18:1(11Z)/22:5(4Z,7Z,10Z,13Z,16Z)); PA(18:1(11Z)/22:5(4Z,7Z,10Z,13Z,19Z)-O(16,17)); PA(18:1(11Z)/22:5(7Z,10Z,13Z,16Z,19Z)); PA(18:1(11Z)/22:6(4Z,7Z,10Z,12E,16Z,19Z)-OH(14)); PA(18:1(11Z)/22:6(4Z,7Z,10Z,13E,15E,19Z)-OH(17)); PA(18:1(11Z)/22:6(4Z,7Z,10Z,13Z,16Z,19Z)); PA(18:1(11Z)/22:6(4Z,7Z,11E,13Z,15E,19Z)-2OH(10S,17)); PA(18:1(11Z)/22:6(4Z,8Z,10Z,13Z,16Z,19Z)-OH(7)); PA(18:1(11Z)/22:6(5Z,7Z,10Z,13Z,16Z,19Z)-OH(4)); PA(18:1(11Z)/22:6(5Z,8E,10Z,13Z,15E,19Z)-2OH(7S, 17S)); PA(18:1(11Z)/24:0); PA(18:1(11Z)/24:1(15Z)); PA(18:1(11Z)/5-iso PGF2VI); PA(18:1(11Z)/6 keto-PGF1alpha); PA(18:1(11Z)/LTE4); PA(18:1(11Z)/PGD1); PA(18:1(11Z)/PGD2); PA(18:1(11Z)/PGE1); PA(18:1(11Z)/PGE2); PA(18:1(11Z)/PGF1alpha); PA(18:1(11Z)/PGF2alpha); PA(18:1(11Z)/PGJ2); PA(18:1(11Z)/TXB2); PA(18:1(12Z)-2OH(9,10)/10:0); PA(18:1(12Z)-2OH(9,10)/12:0); PA(18:1(12Z)-2OH(9,10)/13:0); PA(18:1(12Z)-2OH(9,10)/14:0); PA(18:1(12Z)-2OH(9,10)/14:1(9Z)); PA(18:1(12Z)-2OH(9,10)/15:0); PA(18:1(12Z)-2OH(9,10)/16:0); PA(18:1(12Z)-2OH(9,10)/16:1(9Z)); PA(18:1(12Z)-2OH(9,10)/17:0); PA(18:1(12Z)-2OH(9,10)/18:0); PA(18:1(12Z)-2OH(9,10)/18:1(11Z)); PA(18:1(12Z)-2OH(9,10)/18:1(9Z)); PA(18:1(12Z)-2OH(9,10)/18:2(9Z,11Z)); PA(18:1(12Z)-2OH(9,10)/18:2(9Z,12Z)); PA(18:1(12Z)-2OH(9,10)/18:3(6Z,9Z,12Z)); PA(18:1(12Z)-2OH(9,10)/18:3(9Z,12Z,15Z)); PA(18:1(12Z)-2OH(9,10)/18:4(6Z,9Z,12Z,15Z)); PA(18:1(12Z)-2OH(9,10)/19:0); PA(18:1(12Z)-2OH(9,10)/19:2(10Z,13Z)); PA(18:1(12Z)-2OH(9,10)/20:0); PA(18:1(12Z)-2OH(9,10)/20:1(11Z)); PA(18:1(12Z)-2OH(9,10)/20:2(11Z,14Z)); PA(18:1(12Z)-2OH(9,10)/20:3(5Z,8Z,11Z)); PA(18:1(12Z)-2OH(9,10)/20:3(8Z,11Z,14Z)); PA(18:1(12Z)-2OH(9,10)/20:4(5Z,8Z,11Z,14Z)); PA(18:1(12Z)-2OH(9,10)/20:4(8Z,11Z,14Z,17Z)); PA(18:1(12Z)-2OH(9,10)/20:5(5Z,8Z,11Z,14Z,17Z)); PA(18:1(12Z)-2OH(9,10)/21:0); PA(18:1(12Z)-2OH(9,10)/22:0); PA(18:1(12Z)-2OH(9,10)/22:1(13Z)); PA(18:1(12Z)-2OH(9,10)/22:2(13Z,16Z)); PA(18:1(12Z)-2OH(9,10)/22:4(7Z,10Z,13Z,16Z)); PA(18:1(12Z)-2OH(9,10)/22:5(4Z,7Z,10Z,13Z,16Z)); PA(18:1(12Z)-2OH(9,10)/22:5(7Z,10Z,13Z,16Z,19Z)); PA(18:1(12Z)-2OH(9,10)/22:6(4Z,7Z,10Z,13Z,16Z,19Z)); PA(18:1(12Z)-2OH(9,10)/24:0); PA(18:1(12Z)-2OH(9,10)/24:1(15Z)); PA(18:1(12Z)-2OH(9,10)/2:0); PA(18:1(12Z)-2OH(9,10)/8:0); PA(18:1(12Z)-2OH(9,10)/a-13:0); PA(18:1(12Z)-2OH(9,10)/a-15:0); PA(18:1(12Z)-2OH(9,10)/a-17:0); PA(18:1(12Z)-2OH(9,10)/a-21:0); PA(18:1(12Z)-2OH(9,10)/a-25:0); PA(18:1(12Z)-2OH(9,10)/i-12:0); PA(18:1(12Z)-2OH(9,10)/i-13:0); PA(18:1(12Z)-2OH(9,10)/i-14:0); PA(18:1(12Z)-2OH(9,10)/i-15:0); PA(18:1(12Z)-2OH(9,10)/i-16:0); PA(18:1(12Z)-2OH(9,10)/i-17:0); PA(18:1(12Z)-2OH(9,10)/i-18:0); PA(18:1(12Z)-2OH(9,10)/i-19:0); PA(18:1(12Z)-2OH(9,10)/i-20:0); PA(18:1(12Z)-2OH(9,10)/i-21:0); PA(18:1(12Z)-2OH(9,10)/i-22:0); PA(18:1(12Z)-2OH(9,10)/i-24:0); PA(18:1(12Z)-2OH(9,10)/P-16:0); PA(18:1(12Z)-O(9S,10R)/10:0); PA(18:1(12Z)-O(9S,10R)/12:0); PA(18:1(12Z)-O(9S,10R)/13:0); PA(18:1(12Z)-O(9S,10R)/14:0); PA(18:1(12Z)-O(9S,10R)/14:1(9Z)); PA(18:1(12Z)-O(9S,10R)/15:0); PA(18:1(12Z)-O(9S,10R)/16:0); PA(18:1(12Z)-O(9S,10R)/16:1(9Z)); PA(18:1(12Z)-O(9S,10R)/17:0); PA(18:1(12Z)-O(9S,10R)/18:0); PA(18:1(12Z)-O(9S,10R)/18:1(11Z)); PA(18:1(12Z)-O(9S,10R)/18:1(9Z)); PA(18:1(12Z)-O(9S,10R)/18:2(9Z,11Z)); PA(18:1(12Z)-O(9S,10R)/18:2(9Z,12Z)); PA(18:1(12Z)-O(9S,10R)/18:3(6Z,9Z,12Z)); PA(18:1(12Z)-O(9S,10R)/18:3(9Z,12Z,15Z)); PA(18:1(12Z)-O(9S,10R)/18:4(6Z,9Z,12Z,15Z)); PA(18:1(12Z)-O(9S,10R)/19:0); PA(18:1(12Z)-O(9S,10R)/19:2(10Z,13Z)); PA(18:1(12Z)-O(9S,10R)/20:0); PA(18:1(12Z)-O(9S,10R)/20:1(11Z)); PA(18:1(12Z)-O(9S,10R)/20:2(11Z,14Z)); PA(18:1(12Z)-O(9S,10R)/20:3(5Z,8Z,11Z)); PA(18:1(12Z)-O(9S,10R)/20:3(8Z,11Z,14Z)); PA(18:1(12Z)-O(9S,10R)/20:4(5Z,8Z,11Z,14Z)); PA(18:1(12Z)-O(9S,10R)/20:4(8Z,11Z,14Z,17Z)); PA(18:1(12Z)-O(9S,10R)/20:5(5Z,8Z,11Z,14Z,17Z)); PA(18:1(12Z)-O(9S,10R)/21:0); PA(18:1(12Z)-O(9S,10R)/22:0); PA(18:1(12Z)-O(9S,10R)/22:1(13Z)); PA(18:1(12Z)-O(9S,10R)/22:2(13Z,16Z)); PA(18:1(12Z)-O(9S,10R)/22:4(7Z,10Z,13Z,16Z)); PA(18:1(12Z)-O(9S,10R)/22:5(4Z,7Z,10Z,13Z,16Z)); PA(18:1(12Z)-O(9S,10R)/22:5(7Z,10Z,13Z,16Z,19Z)); PA(18:1(12Z)-O(9S,10R)/22:6(4Z,7Z,10Z,13Z,16Z,19Z)); PA(18:1(12Z)-O(9S,10R)/24:0); PA(18:1(12Z)-O(9S,10R)/24:1(15Z)); PA(18:1(12Z)-O(9S,10R)/2:0); PA(18:1(12Z)-O(9S,10R)/8:0); PA(18:1(12Z)-O(9S,10R)/a-13:0); PA(18:1(12Z)-O(9S,10R)/a-15:0); PA(18:1(12Z)-O(9S,10R)/a-17:0); PA(18:1(12Z)-O(9S,10R)/a-21:0); PA(18:1(12Z)-O(9S,10R)/a-25:0); PA(18:1(12Z)-O(9S,10R)/i-12:0); PA(18:1(12Z)-O(9S,10R)/i-13:0); PA(18:1(12Z)-O(9S,10R)/i-14:0); PA(18:1(12Z)-O(9S,10R)/i-15:0); PA(18:1(12Z)-O(9S,10R)/i-16:0); PA(18:1(12Z)-O(9S,10R)/i-17:0); PA(18:1(12Z)-O(9S,10R)/i-18:0); PA(18:1(12Z)-O(9S,10R)/i-19:0); PA(18:1(12Z)-O(9S,10R)/i-20:0); PA(18:1(12Z)-O(9S,10R)/i-21:0); PA(18:1(12Z)-O(9S,10R)/i-22:0); PA(18:1(12Z)-O(9S,10R)/i-24:0); PA(18:1(12Z)-O(9S,10R)/P-16:0); PA(18:1(9Z)-O(12,13)/10:0); PA(18:1(9Z)-O(12,13)/12:0); PA(18:1(9Z)-O(12,13)/13:0); PA(18:1(9Z)-O(12,13)/14:0); PA(18:1(9Z)-O(12,13)/14:1(9Z)); PA(18:1(9Z)-O(12,13)/15:0); PA(18:1(9Z)-O(12,13)/16:0); PA(18:1(9Z)-O(12,13)/16:1(9Z)); PA(18:1(9Z)-O(12,13)/17:0); PA(18:1(9Z)-O(12,13)/18:0); PA(18:1(9Z)-O(12,13)/18:1(11Z)); PA(18:1(9Z)-O(12,13)/18:1(9Z)); PA(18:1(9Z)-O(12,13)/18:2(9Z,11Z)); PA(18:1(9Z)-O(12,13)/18:2(9Z,12Z)); PA(18:1(9Z)-O(12,13)/18:3(6Z,9Z,12Z)); PA(18:1(9Z)-O(12,13)/18:3(9Z,12Z,15Z)); PA(18:1(9Z)-O(12,13)/18:4(6Z,9Z,12Z,15Z)); PA(18:1(9Z)-O(12,13)/19:0); PA(18:1(9Z)-O(12,13)/19:2(10Z,13Z)); PA(18:1(9Z)-O(12,13)/20:0); PA(18:1(9Z)-O(12,13)/20:1(11Z)); PA(18:1(9Z)-O(12,13)/20:2(11Z,14Z)); PA(18:1(9Z)-O(12,13)/20:3(5Z,8Z,11Z)); PA(18:1(9Z)-O(12,13)/20:3(8Z,11Z,14Z)); PA(18:1(9Z)-O(12,13)/20:4(5Z,8Z,11Z,14Z)); PA(18:1(9Z)-O(12,13)/20:4(8Z,11Z,14Z,17Z)); PA(18:1(9Z)-O(12,13)/20:5(5Z,8Z,11Z,14Z,17Z)); PA(18:1(9Z)-O(12,13)/21:0); PA(18:1(9Z)-O(12,13)/22:0); PA(18:1(9Z)-O(12,13)/22:1(13Z)); PA(18:1(9Z)-O(12,13)/22:2(13Z,16Z))

Protein: 1-phosphatidylinositol 4,5-bisphosphate phosphodiesterase delta-3 (gene PLCD3, UniProt Q8N3E9, HMDBP04457, locus 17q21.31); also called PLC-delta-3, Phosphoinositide phospholipase C-delta-3, Phospholipase C-delta-3 (part 13 of 23)